One subsystem of iCS1224 (zoey-rw/soil_microbe_GEMs), a genome-scale metabolic model of an organism or community that the file does not name: 163 reactions and 268 genes (part 1 of 2).
The model file names no subsystems; reactions are grouped by the subsystem or pathway that their identifiers have in BiGG, VMH, KEGG or MetaCyc, so a group may be only a fragment of its pathway.

1. 1,2-beta-glucan export via ABC transporter
   H2O [cytosol_0] + ATP [cytosol_0] + 1 2-betaglucan [cytosol_0] => ADP [cytosol_0] + Phosphate [cytosol_0] + H+ [cytosol_0] + 1 2-betaglucan [extracellular_0]
   Genes: RL_RS23895 and unknown gene
   Note: Gene required for growth on minimal media

2. EPS export via ABC transporter
   H2O [cytosol_0] + ATP [cytosol_0] + exopolysaccharides [cytosol_0] => ADP [cytosol_0] + Phosphate [cytosol_0] + H+ [cytosol_0] + exopolysaccharides [extracellular_0]
   Genes: RL_RS18885 and RL_RS18890 and RL_RS18895 and RL_RS18900

3. NADH dehydrogenase (ubiquinone-8 & 3.5 protons), EC 1.6.5.3
   NADH [cytosol_0] + 4.5 H+ [cytosol_0] + Ubiquinone-8 [cytosol_0] => NAD [cytosol_0] + 3.5 H+ [extracellular_0] + Ubiquinol-8 [cytosol_0]
   Genes: RL_RS08915 and RL_RS08845 and RL_RS08905 and RL_RS08885 and RL_RS08850 and RL_RS08875 and RL_RS08865 and RL_RS08840 and RL_RS08895 and RL_RS08890 and RL_RS08870 and RL_RS08880 and RL_RS08855 and RL_RS08900 and RL_RS08910
   Note: Genes required for growth on minimal media

4. cytochrome C reductase, EC 1.10.2.2
   2 Cytochrome c3+ [cytosol_0] + Ubiquinol-8 [cytosol_0] => 2 H+ [extracellular_0] + 2 Cytochrome c2+ [cytosol_0] + Ubiquinone-8 [cytosol_0]
   Genes: RL_RS17940 and RL_RS17945 and RL_RS17950
   Note: Genes required for bacteroids

5. phosphate transport via ABC transporter, EC 3.6.3.27
   H2O [cytosol_0] + ATP [cytosol_0] + Phosphate [extracellular_0] => ADP [cytosol_0] + 2 Phosphate [cytosol_0] + H+ [cytosol_0]
   Genes: RL_RS02850 and RL_RS02855 and RL_RS02860 and RL_RS02865
   Note: Insertions in any of those genes are cause growth defects on minimal media; RL_RS02850 detected in bacteroid proteome

6. L-glutamate transport via ABC transporter, EC 3.6.3.21
   H2O [cytosol_0] + ATP [cytosol_0] + L-Glutamate [extracellular_0] => ADP [cytosol_0] + Phosphate [cytosol_0] + L-Glutamate [cytosol_0] + H+ [cytosol_0]
   Genes: (RL_RS18225 or RL_RS19315) and (RL_RS19325 and RL_RS19330 and RL_RS19335 and RL_RS19340) or (RL_RS11425 and RL_RS11410 and RL_RS11415 and RL_RS11420)
   Note: BraC3, BraC and AapJ detected in bacteroid proteome

7. D-Glucose-ABC transport, EC 7.5.2.-
   H2O [cytosol_0] + ATP [cytosol_0] + D-Glucose [extracellular_0] => ADP [cytosol_0] + Phosphate [cytosol_0] + D-Glucose [cytosol_0] + H+ [cytosol_0]
   Genes: (RL_RS34345 and RL_RS34350 and RL_RS34355 and RL_RS34360) or (RL_RS18675 and RL_RS18670 and RL_RS18680)
   Note: homologous SBPs in S. meliloti 1021 (SMb20902, SMa0203) induced by glucpse

8. Zn (zinc) transport via ABC transporter, EC 3.A.1.15.-, 7.2.2.s
   H2O [cytosol_0] + ATP [cytosol_0] + Zn2+ [extracellular_0] => ADP [cytosol_0] + Phosphate [cytosol_0] + Zn2+ [cytosol_0] + H+ [cytosol_0]
   Genes: (RL_RS16380 and RL_RS16370 and RL_RS16375) or RL_RS21965
   Note: Insertions in the znu genes do not cause growth impairments in minimal media

9. L-lysine transport via ABC transporter, EC 3.6.3.21
   H2O [cytosol_0] + ATP [cytosol_0] + L-Lysine [extracellular_0] => ADP [cytosol_0] + Phosphate [cytosol_0] + L-Lysine [cytosol_0] + H+ [cytosol_0]
   Genes: (RL_RS18225 or RL_RS19315) and (RL_RS19325 and RL_RS19330 and RL_RS19335 and RL_RS19340) or (RL_RS11425 and RL_RS11410 and RL_RS11415 and RL_RS11420)

10. L-aspartate transport via ABC transporter, EC 3.6.3.21
   H2O [cytosol_0] + ATP [cytosol_0] + L-Aspartate [extracellular_0] => ADP [cytosol_0] + Phosphate [cytosol_0] + L-Aspartate [cytosol_0] + H+ [cytosol_0]
   Genes: (RL_RS18225 or RL_RS19315) and (RL_RS19325 and RL_RS19330 and RL_RS19335 and RL_RS19340) or (RL_RS11425 and RL_RS11410 and RL_RS11415 and RL_RS11420)
   Note: BraC3, BraC and AapJ detected in bacteroid proteome

11. L-aspartate transport via proton symport
   L-Aspartate [extracellular_0] + 2 H+ [cytosol_0] <=> L-Aspartate [cytosol_0] + 2 H+ [extracellular_0]
   Genes: RL_RS17640 and RL_RS17645 and RL_RS17650

12. sulfate transport via ABC transporter, EC 3.6.3.25
   H2O [cytosol_0] + ATP [cytosol_0] + Sulfate [extracellular_0] => ADP [cytosol_0] + Phosphate [cytosol_0] + Sulfate [cytosol_0] + H+ [cytosol_0]
   Genes: (RL_RS31640 and RL_RS31630 and RL_RS31645 and RL_RS31635) or RL_RS14815 or RL_RS15225
   Note: SulP1 and SulP2 are low-affinity transporters, SulABCD has high affinity

13. L-arginine transport via ABC transporter, EC 3.6.3.21
   H2O [cytosol_0] + ATP [cytosol_0] + L-Arginine [extracellular_0] => ADP [cytosol_0] + Phosphate [cytosol_0] + L-Arginine [cytosol_0] + H+ [cytosol_0]
   Genes: (RL_RS18225 or RL_RS19315) and (RL_RS19325 and RL_RS19330 and RL_RS19335 and RL_RS19340) or (RL_RS11425 and RL_RS11410 and RL_RS11415 and RL_RS11420)
   Note: BraC3, BraC and AapJ detected in bacteroid proteome

14. L-glutamine transport via ABC transporter, EC 3.6.3.21
   H2O [cytosol_0] + ATP [cytosol_0] + L-Glutamine [extracellular_0] => ADP [cytosol_0] + Phosphate [cytosol_0] + L-Glutamine [cytosol_0] + H+ [cytosol_0]
   Genes: (RL_RS18225 or RL_RS19315) and (RL_RS19325 and RL_RS19330 and RL_RS19335 and RL_RS19340) or (RL_RS11425 and RL_RS11410 and RL_RS11415 and RL_RS11420)

15. L-ornithine transport via ABC transporter, EC 3.6.3.21
   H2O [cytosol_0] + ATP [cytosol_0] + Ornithine [extracellular_0] => ADP [cytosol_0] + Phosphate [cytosol_0] + Ornithine [cytosol_0] + H+ [cytosol_0]
   Genes: (RL_RS18225 or RL_RS19315) and (RL_RS19325 and RL_RS19330 and RL_RS19335 and RL_RS19340) or (RL_RS11425 and RL_RS11410 and RL_RS11415 and RL_RS11420)

16. urea transport via ABC transporter
   H2O [cytosol_0] + ATP [cytosol_0] + Urea [extracellular_0] => ADP [cytosol_0] + Phosphate [cytosol_0] + H+ [cytosol_0] + Urea [cytosol_0]
   Genes: (RL_RS35115 and RL_RS35120 and RL_RS35125 and RL_RS35130 and RL_RS35135) or (RL_RS19275 and RL_RS19280 and RL_RS19285 and RL_RS19290 and RL_RS19295)

17. sn-glycerol-3phosphate transport via ABC transporter, EC 3.6.3.20
   H2O [cytosol_0] + ATP [cytosol_0] + Glycerol-3-phosphate [extracellular_0] => ADP [cytosol_0] + Phosphate [cytosol_0] + H+ [cytosol_0] + Glycerol-3-phosphate [cytosol_0]
   Genes: RL_RS19615 and RL_RS19620 and RL_RS19625 and RL_RS19630

18. choline transport via ABC transporter
   H2O [cytosol_0] + ATP [cytosol_0] + Choline [extracellular_0] => ADP [cytosol_0] + Phosphate [cytosol_0] + H+ [cytosol_0] + Choline [cytosol_0]
   Genes: RL_RS18190 and RL_RS18195 and RL_RS18200
   Note: gbcW mutant unable to grow on choline

19. D-ribose transport via ABC transporter, EC 3.6.3.17
   H2O [cytosol_0] + ATP [cytosol_0] + D-Ribose [extracellular_0] => ADP [cytosol_0] + Phosphate [cytosol_0] + H+ [cytosol_0] + D-Ribose [cytosol_0]
   Genes: (RL_RS02570 and RL_RS02560 and RL_RS02565) or unknown gene
   Note: growth on ribose has been demonstrated

20. L-leucine transport via ABC transporter, EC 3.6.3.22
   H2O [cytosol_0] + ATP [cytosol_0] + L-Leucine [extracellular_0] => ADP [cytosol_0] + Phosphate [cytosol_0] + H+ [cytosol_0] + L-Leucine [cytosol_0]
   Genes: (RL_RS18225 or RL_RS19315) and (RL_RS19325 and RL_RS19330 and RL_RS19335 and RL_RS19340) or (RL_RS11425 and RL_RS11410 and RL_RS11415 and RL_RS11420)
   Note: BraC3, BraC and AapJ detected in bacteroid proteome

21. putrescine transport via ABC transporter, EC 3.6.3.31
   H2O [cytosol_0] + ATP [cytosol_0] + Putrescine [extracellular_0] => ADP [cytosol_0] + Phosphate [cytosol_0] + H+ [cytosol_0] + Putrescine [cytosol_0]
   Genes: (RL_RS21605 and RL_RS21610 and RL_RS21615 and RL_RS21620) or (RL_RS04000 and RL_RS04005 and RL_RS04010 and RL_RS04015)
   Note: homologous SBP in S. meliloti 1021 (SMc01652) is induced by putrescine

22. L-histidine transport via ABC transporter, EC 3.6.3.21
   H2O [cytosol_0] + ATP [cytosol_0] + L-Histidine [extracellular_0] => ADP [cytosol_0] + Phosphate [cytosol_0] + H+ [cytosol_0] + L-Histidine [cytosol_0]
   Genes: (RL_RS18225 or RL_RS19315) and (RL_RS19325 and RL_RS19330 and RL_RS19335 and RL_RS19340) or (RL_RS11425 and RL_RS11410 and RL_RS11415 and RL_RS11420)
   Note: BraC3, BraC and AapJ detected in bacteroid proteome

23. L-proline transport via ABC transporter, EC 3.6.3.22
   H2O [cytosol_0] + ATP [cytosol_0] + L-Proline [extracellular_0] => ADP [cytosol_0] + Phosphate [cytosol_0] + H+ [cytosol_0] + L-Proline [cytosol_0]
   Genes: (RL_RS18225 or RL_RS19315) and (RL_RS19325 and RL_RS19330 and RL_RS19335 and RL_RS19340) or (RL_RS11425 and RL_RS11410 and RL_RS11415 and RL_RS11420)

24. D-xylose transport via ABC transporter
   H2O [cytosol_0] + ATP [cytosol_0] + Xylose [extracellular_0] => ADP [cytosol_0] + Phosphate [cytosol_0] + H+ [cytosol_0] + Xylose [cytosol_0]
   Genes: (RL_RS18675 and RL_RS18680 and RL_RS18670) or (RL_RS18625 and RL_RS18630 and RL_RS18635)

25. L-valine transport via ABC transporter, EC 3.6.3.22
   H2O [cytosol_0] + ATP [cytosol_0] + L-Valine [extracellular_0] => ADP [cytosol_0] + Phosphate [cytosol_0] + H+ [cytosol_0] + L-Valine [cytosol_0]
   Genes: (RL_RS18225 or RL_RS19315) and (RL_RS19325 and RL_RS19330 and RL_RS19335 and RL_RS19340) or (RL_RS11425 and RL_RS11410 and RL_RS11415 and RL_RS11420)
   Note: BraC3, BraC and AapJ detected in bacteroid proteome

26. L-threonine transport via ABC transporter, EC 3.6.3.21
   H2O [cytosol_0] + ATP [cytosol_0] + L-Threonine [extracellular_0] => ADP [cytosol_0] + Phosphate [cytosol_0] + H+ [cytosol_0] + L-Threonine [cytosol_0]
   Genes: (RL_RS18225 or RL_RS19315) and (RL_RS19325 and RL_RS19330 and RL_RS19335 and RL_RS19340) or (RL_RS11425 and RL_RS11410 and RL_RS11415 and RL_RS11420)
   Note: BraC3, BraC and AapJ detected in bacteroid proteome

27. maltose transport via ABC transporter, EC 3.6.3.18
   H2O [cytosol_0] + ATP [cytosol_0] + Maltose [extracellular_0] => ADP [cytosol_0] + Phosphate [cytosol_0] + H+ [cytosol_0] + Maltose [cytosol_0]
   Genes: RL_RS03905 and RL_RS03910 and RL_RS03915
   Note: homologous SBP in S. meliloti 1021 (SMc03061) is induced by maltose

28. nitrate transport via ABC transporter, EC 3.6.3.26
   H2O [cytosol_0] + ATP [cytosol_0] + Nitrate [extracellular_0] => ADP [cytosol_0] + Phosphate [cytosol_0] + H+ [cytosol_0] + Nitrate [cytosol_0]
   Genes: RL_RS34450 and RL_RS34455 and RL_RS34460

29. Nitrate reductase (Ubiquinol-8), EC 1.7.99.4
   2 H+ [cytosol_0] + Nitrate [cytosol_0] + Ubiquinol-8 [cytosol_0] => H2O [cytosol_0] + 2 H+ [extracellular_0] + Nitrite [cytosol_0] + Ubiquinone-8 [cytosol_0]
   Genes: RL_RS08455

30. nitrite transport in via proton symport
   H+ [extracellular_0] + Nitrite [extracellular_0] <=> H+ [cytosol_0] + Nitrite [cytosol_0]
   Genes: RL_RS10335 or (RL_RS26320 and RL_RS26325 and RL_RS26330)

31. nitrate transport in via proton symport
   H+ [extracellular_0] + Nitrate [extracellular_0] <=> H+ [cytosol_0] + Nitrate [cytosol_0]
   Genes: RL_RS10335 or (RL_RS26320 and RL_RS26325 and RL_RS26330)

32. L-arabinose transport via ABC transporter
   H2O [cytosol_0] + ATP [cytosol_0] + L-Arabinose [extracellular_0] => ADP [cytosol_0] + Phosphate [cytosol_0] + H+ [cytosol_0] + L-Arabinose [cytosol_0]
   Genes: RL_RS18635 and RL_RS18625 and RL_RS18630
   Note: gene expression elevated for growth on arabinose

33. thiamine transport via ABC transporter, EC 7.6.2.p
   H2O [cytosol_0] + ATP [cytosol_0] + Thiamin [extracellular_0] => ADP [cytosol_0] + Phosphate [cytosol_0] + H+ [cytosol_0] + Thiamin [cytosol_0]
   Genes: unknown gene

34. L-isoleucine transport via ABC transporter, EC 3.6.3.22
   H2O [cytosol_0] + ATP [cytosol_0] + L-Isoleucine [extracellular_0] => ADP [cytosol_0] + Phosphate [cytosol_0] + H+ [cytosol_0] + L-Isoleucine [cytosol_0]
   Genes: (RL_RS18225 or RL_RS19315) and (RL_RS19325 and RL_RS19330 and RL_RS19335 and RL_RS19340) or (RL_RS11425 and RL_RS11410 and RL_RS11415 and RL_RS11420)
   Note: BraC3, BraC and AapJ detected in bacteroid proteome

35. glycine betaine transport via ABC transporter, EC 3.A.1.12.-
   H2O [cytosol_0] + ATP [cytosol_0] + BET [extracellular_0] => ADP [cytosol_0] + Phosphate [cytosol_0] + H+ [cytosol_0] + BET [cytosol_0]
   Genes: RL_RS18190 and RL_RS18195 and RL_RS18200
   Note: gbcW mutant unable to grow on glycine betaine

36. Fe(III) (iron) transport via ABC transporter, EC 3.6.3.30, 7.2.2.e
   H2O [cytosol_0] + ATP [cytosol_0] + fe3 [extracellular_0] => ADP [cytosol_0] + Phosphate [cytosol_0] + H+ [cytosol_0] + fe3 [cytosol_0]
   Genes: RL_RS23605 and RL_RS23610 and RL_RS23615
   Note: Insertions in Fbp genes cause growth defects in minimal media

37. xanthine transport via proton symport, EC 2.A.40.-.-
   H+ [extracellular_0] + XAN [extracellular_0] <=> H+ [cytosol_0] + XAN [cytosol_0]
   Genes: unknown gene

38. Na (sodium) transport via proton antiport
   H+ [cytosol_0] + Na+ [extracellular_0] <=> H+ [extracellular_0] + Na+ [cytosol_0]
   Genes: RL_RS07160 and RL_RS07155 and RL_RS07180 and RL_RS07170 and RL_RS07150 and RL_RS07175 and RL_RS07165
   Note: Insertions in the mrp genes cause growth defects on minimal media

39. L-methionine transport via ABC transporter, EC 3.6.3.22
   H2O [cytosol_0] + ATP [cytosol_0] + L-Methionine [extracellular_0] => ADP [cytosol_0] + Phosphate [cytosol_0] + L-Methionine [cytosol_0] + H+ [cytosol_0]
   Genes: (RL_RS18225 or RL_RS19315) and (RL_RS19325 and RL_RS19330 and RL_RS19335 and RL_RS19340) or (RL_RS11425 and RL_RS11410 and RL_RS11415 and RL_RS11420)
   Note: BraC3, BraC and AapJ detected in bacteroid proteome

40. biotin transport via ABC transporter
   H2O [cytosol_0] + ATP [cytosol_0] + BIOT [extracellular_0] => ADP [cytosol_0] + Phosphate [cytosol_0] + H+ [cytosol_0] + BIOT [cytosol_0]
   Genes: RL_RS05215 and RL_RS05210 and RL_RS05220
   Note: Insertions in all genes cause growth defects in minimal media

41. L-cysteine transport via ABC transporter, EC 3.6.3.21
   H2O [cytosol_0] + ATP [cytosol_0] + L-Cysteine [extracellular_0] => ADP [cytosol_0] + Phosphate [cytosol_0] + H+ [cytosol_0] + L-Cysteine [cytosol_0]
   Genes: (RL_RS18225 or RL_RS19315) and (RL_RS19325 and RL_RS19330 and RL_RS19335 and RL_RS19340) or (RL_RS11425 and RL_RS11410 and RL_RS11415 and RL_RS11420)

42. H2O transport via diffusion
   H2O [extracellular_0] <=> H2O [cytosol_0]

43. NH4 transport via diffusion
   NH3 [extracellular_0] <=> NH3 [cytosol_0]
   Genes: RL_RS23510 or unknown gene
   Note: AmtB known to be involved in ammonia transport, but not essential for growth on minimal media with ammonia as the sole carbon source (DOI: 10.1128/JB.00572-16); passive diffusion across the cell membrane might also occur

44. CO2 transport via diffusion
   CO2 [extracellular_0] <=> CO2 [cytosol_0]

45. O2 diffusion
   O2 [extracellular_0] <=> O2 [cytosol_0]

46. Pyruvate transport via proton symport
   Pyruvate [extracellular_0] + H+ [extracellular_0] <=> Pyruvate [cytosol_0] + H+ [cytosol_0]
   Genes: RL_RS29425

47. acetate transport via proton symport, EC 2.A.1.13.-
   Acetate [extracellular_0] + H+ [extracellular_0] <=> Acetate [cytosol_0] + H+ [cytosol_0]
   Genes: RL_RS29425

48. L-alanine transport via proton symport
   L-Alanine [extracellular_0] + H+ [extracellular_0] <=> L-Alanine [cytosol_0] + H+ [cytosol_0]
   Genes: RL_RS29425

49. Ca (calcium) transport via proton antiport, EC 2.A.19.-.-
   Ca2+ [extracellular_0] + H+ [cytosol_0] <=> Ca2+ [cytosol_0] + H+ [extracellular_0]
   Genes: RL_RS17710 or RL_RS22015

50. Fe(II) (iron) transport via ABC transporter
   H2O [cytosol_0] + ATP [cytosol_0] + Fe2+ [extracellular_0] => ADP [cytosol_0] + Phosphate [cytosol_0] + H+ [cytosol_0] + Fe2+ [cytosol_0]
   Genes: RL_RS23605 and RL_RS23610 and RL_RS23615
   Note: Insertions in Fbp genes cause growth defects in minimal media

51. fumarate transport via proton symport, EC 2.A.56.-.-
   2 H+ [extracellular_0] + Fumarate [extracellular_0] <=> 2 H+ [cytosol_0] + Fumarate [cytosol_0]
   Genes: RL_RS17640 and RL_RS17645 and RL_RS17650
   Note: transport via Dct system

52. a-D-lactose transport via ABC transporter, EC 3.6.3.18
   H2O [cytosol_0] + ATP [cytosol_0] + LACT [extracellular_0] => ADP [cytosol_0] + Phosphate [cytosol_0] + H+ [cytosol_0] + LACT [cytosol_0]
   Genes: (RL_RS19800 and RL_RS19810 and RL_RS19815) or (RL_RS27250 and RL_RS27255 and RL_RS27260 and RL_RS27265)
   Note: homologous SBPs in S. meliloti 1021 (SMb20931, SMb21652) are induced by lactose

53. 3-O-b-D-galactopyranosyl-D-arabinose transport via ABC transporter, EC 3.6.3.18
   H2O [cytosol_0] + ATP [cytosol_0] + 3-O-b-D-galactopyranosyl-D-arabinose [extracellular_0] => ADP [cytosol_0] + Phosphate [cytosol_0] + H+ [cytosol_0] + 3-O-b-D-galactopyranosyl-D-arabinose [cytosol_0]
   Genes: (RL_RS19800 and RL_RS19810 and RL_RS19815) or (RL_RS27250 and RL_RS27255 and RL_RS27260 and RL_RS27265)

54. L-lactate transport via proton symport
   H+ [extracellular_0] + L-Lactate [extracellular_0] <=> H+ [cytosol_0] + L-Lactate [cytosol_0]
   Genes: RL_RS29425

55. maltotriose transport via ABC transporter, EC 3.6.3.18
   H2O [cytosol_0] + ATP [cytosol_0] + Amylotriose [extracellular_0] => ADP [cytosol_0] + Phosphate [cytosol_0] + H+ [cytosol_0] + Amylotriose [cytosol_0]
   Genes: (RL_RS33110 and RL_RS33120 and RL_RS33125 and RL_RS33115) or (RL_RS03915 and RL_RS03925 and RL_RS03910 and RL_RS03905)

56. Mg (magnesium) transport via diffusion, EC 1.A.35.-.-
   Mg [extracellular_0] <=> Mg [cytosol_0]
   Genes: RL_RS07585 or RL_RS13145 or RL_RS04810 or RL_RS05020 or RL_RS36420
   Note: RL_RS07585 essential for the symbiosis with pea

57. propionate transport via proton symport, EC 2.A.20.-.-
   H+ [extracellular_0] + Propionate [extracellular_0] <=> H+ [cytosol_0] + Propionate [cytosol_0]
   Genes: RL_RS29425

58. allantoin transport via proton symport
   H+ [extracellular_0] + Allantoin [extracellular_0] <=> H+ [cytosol_0] + Allantoin [cytosol_0]
   Genes: RL_RS19295

59. L-alanine transport via ABC transporter, EC 3.6.3.22
   H2O [cytosol_0] + ATP [cytosol_0] + L-Alanine [extracellular_0] => ADP [cytosol_0] + Phosphate [cytosol_0] + L-Alanine [cytosol_0] + H+ [cytosol_0]
   Genes: (RL_RS18225 or RL_RS19315) and (RL_RS19325 and RL_RS19330 and RL_RS19335 and RL_RS19340) or (RL_RS11425 and RL_RS11410 and RL_RS11415 and RL_RS11420)
   Note: BraC3, BraC and AapJ detected in bacteroid proteome

60. D-alanine transport via ABC transporter
   H2O [cytosol_0] + ATP [cytosol_0] + D-Alanine [extracellular_0] => ADP [cytosol_0] + Phosphate [cytosol_0] + H+ [cytosol_0] + D-Alanine [cytosol_0]
   Genes: (RL_RS18225 or RL_RS19315) and (RL_RS19325 and RL_RS19330 and RL_RS19335 and RL_RS19340) or (RL_RS11425 and RL_RS11410 and RL_RS11415 and RL_RS11420)

61. L-asparagine transport via proton symport
   H+ [extracellular_0] + L-Asparagine [extracellular_0] <=> H+ [cytosol_0] + L-Asparagine [cytosol_0]
   Genes: RL_RS29425

62. Cl (chloride) transport via diffusion
   Cl- [extracellular_0] <=> Cl- [cytosol_0]
   Genes: RL_RS14635 or unknown gene

63. ethanolamine transport via proton symport, EC 2.A.3.5.-
   H+ [extracellular_0] + Aminoethanol [extracellular_0] <=> H+ [cytosol_0] + Aminoethanol [cytosol_0]
   Genes: RL_RS22530
   Note: Predicted by TransportDB annotation

64. formate transport via diffusion (extracellular to periplasm)
   Formate [extracellular_0] <=> Formate [cytosol_0]

65. D-galactose transport via ABC transporter
   H2O [cytosol_0] + ATP [cytosol_0] + Galactose [extracellular_0] => ADP [cytosol_0] + Phosphate [cytosol_0] + H+ [cytosol_0] + Galactose [cytosol_0]
   Genes: (RL_RS30985 and RL_RS30990 and RL_RS30995 and RL_RS31000) or (RL_RS12260 and RL_RS12265 and RL_RS12270 and RL_RS12275)
   Note: homologous SBPs in S. meliloti 1021 (SMb21647, SMb21345) induced by galactose

66. glycolate transport via proton symport, reversible (periplasm)
   H+ [extracellular_0] + Glycolate [extracellular_0] <=> H+ [cytosol_0] + Glycolate [cytosol_0]
   Genes: RL_RS29425

67. H2 transport via diffusion
   H2 [extracellular_0] <=> H2 [cytosol_0]

68. K (potassium) transport via proton symport, EC 2.A.37.-.-
   H+ [extracellular_0] + K+ [extracellular_0] <=> H+ [cytosol_0] + K+ [cytosol_0]
   Genes: RL_RS04815
   Note: Insertions in kup cause growth defects on minimal media at 21% O2

69. D-Malate transport via proton symport (2 H) (periplasm)
   2 H+ [extracellular_0] + D-Malate [extracellular_0] <=> 2 H+ [cytosol_0] + D-Malate [cytosol_0]
   Genes: RL_RS17640 and RL_RS17645 and RL_RS17650
   Note: Insertions in DctB and DctC detrimental for bacteroids according to Wheatley et al. 2020

70. shikimate transport via proton symport
   H+ [extracellular_0] + Shikimate [extracellular_0] <=> H+ [cytosol_0] + Shikimate [cytosol_0]
   Genes: RL_RS24230

71. succinate transport via proton symport (2 H) (periplasm)
   Succinate [extracellular_0] + 2 H+ [extracellular_0] <=> Succinate [cytosol_0] + 2 H+ [cytosol_0]
   Genes: RL_RS17640 and RL_RS17645 and RL_RS17650
   Note: Insertions in DctB and DctC detrimental for bacteroids

72. proline betaine transport via ABC transporter
   H2O [cytosol_0] + ATP [cytosol_0] + Stachydrine [extracellular_0] => ADP [cytosol_0] + Phosphate [cytosol_0] + H+ [cytosol_0] + Stachydrine [cytosol_0]
   Genes: (RL_RS18190 and RL_RS18195 and RL_RS18200) or (RL_RS27810 and RL_RS27815 and RL_RS27820) or (RL_RS35470 and RL_RS35475 and RL_RS35480)

73. L-asparagine transport via ABC transporter, EC 3.6.3.21
   H2O [cytosol_0] + ATP [cytosol_0] + L-Asparagine [extracellular_0] => ADP [cytosol_0] + Phosphate [cytosol_0] + H+ [cytosol_0] + L-Asparagine [cytosol_0]
   Genes: (RL_RS18225 or RL_RS19315) and (RL_RS19325 and RL_RS19330 and RL_RS19335 and RL_RS19340) or (RL_RS11425 and RL_RS11410 and RL_RS11415 and RL_RS11420)
   Note: Growth on asparagine has been shown

74. L-malate transport via proton symport
   2 H+ [extracellular_0] + L-Malate [extracellular_0] <=> 2 H+ [cytosol_0] + L-Malate [cytosol_0]
   Genes: RL_RS17640 and RL_RS17645 and RL_RS17650
   Note: Insertions in DctB and DctC detrimental for bacteroids according to Wheatley et al. 2020

75. K (potassium) transport via ABC transporter, EC 3.6.3.10, 3.6.3.12, 7.2.2.d
   H2O [cytosol_0] + ATP [cytosol_0] + K+ [extracellular_0] => ADP [cytosol_0] + Phosphate [cytosol_0] + H+ [cytosol_0] + K+ [cytosol_0]
   Genes: RL_RS31680 and RL_RS31670 and RL_RS31675

76. Co (cobalt) transport via permease
   Co2+ [cytosol_0] <=> Co2+ [extracellular_0]
   Genes: RL_RS04810
   Note: Insertions cause growth impairments in minimal media according to Wheatley et al. 2017

77. Cu (copper) transport via ABC system
   H2O [cytosol_0] + ATP [cytosol_0] + Cu2+ [extracellular_0] => ADP [cytosol_0] + Phosphate [cytosol_0] + Cu2+ [cytosol_0] + H+ [cytosol_0]
   Genes: RL_RS02780 or RL_RS09740 or RL_RS31440

78. N2 transport via diffusion
   N2 [extracellular_0] <=> N2 [cytosol_0]

79. D-arabinose transport via ABC transporter
   H2O [cytosol_0] + ATP [cytosol_0] + D-Arabinose [extracellular_0] => ADP [cytosol_0] + Phosphate [cytosol_0] + H+ [cytosol_0] + D-Arabinose [cytosol_0]
   Genes: RL_RS18635 and RL_RS18625 and RL_RS18630
   Note: gene expression elevated for growth on arabinose

80. D-trehalose transport via ABC transporter, EC 3.6.3.18
   H2O [cytosol_0] + ATP [cytosol_0] + TRHL [extracellular_0] => ADP [cytosol_0] + Phosphate [cytosol_0] + H+ [cytosol_0] + TRHL [cytosol_0]
   Genes: RL_RS33110 and RL_RS33115 and RL_RS33120 and RL_RS33125

81. glycine transport via ABC transporter, EC 3.6.3.21
   H2O [cytosol_0] + ATP [cytosol_0] + Glycine [extracellular_0] => ADP [cytosol_0] + Phosphate [cytosol_0] + Glycine [cytosol_0] + H+ [cytosol_0]
   Genes: (RL_RS18225 or RL_RS19315) and (RL_RS19325 and RL_RS19330 and RL_RS19335 and RL_RS19340) or (RL_RS11425 and RL_RS11410 and RL_RS11415 and RL_RS11420)

82. L-serine transport via ABC transporter, EC 3.6.3.21
   H2O [cytosol_0] + ATP [cytosol_0] + L-Serine [extracellular_0] => ADP [cytosol_0] + Phosphate [cytosol_0] + L-Serine [cytosol_0] + H+ [cytosol_0]
   Genes: (RL_RS18225 or RL_RS19315) and (RL_RS19325 and RL_RS19330 and RL_RS19335 and RL_RS19340)
   Note: BraC3, BraC and AapJ detected in bacteroid proteome

83. Malonate transport via proton symport
   2 H+ [extracellular_0] + Malonate [extracellular_0] <=> 2 H+ [cytosol_0] + Malonate [cytosol_0]
   Genes: RL_RS05160

84. tartrate transport via proton symport
   2 H+ [extracellular_0] + Tartrate [extracellular_0] <=> 2 H+ [cytosol_0] + Tartrate [cytosol_0]
   Genes: RL_RS05180

85. protocatechuate transport via proton symport
   H+ [extracellular_0] + Protocatechuate [extracellular_0] <=> H+ [cytosol_0] + Protocatechuate [cytosol_0]
   Genes: RL_RS35400 and RL_RS35405 and RL_RS35410
   Note: gene expression elevated for growth on protocatechuate

86. GABA transport via ABC transporter
   H2O [cytosol_0] + ATP [cytosol_0] + GABA [extracellular_0] => ADP [cytosol_0] + Phosphate [cytosol_0] + H+ [cytosol_0] + GABA [cytosol_0]
   Genes: (RL_RS18225 or RL_RS19315) and (RL_RS19325 and RL_RS19330 and RL_RS19335 and RL_RS19340)
   Note: BraC3 and BraC detected in bacteroid proteome

87. D-mannose transport via ABC transporter
   H2O [cytosol_0] + ATP [cytosol_0] + D-Mannose [extracellular_0] => ADP [cytosol_0] + Phosphate [cytosol_0] + H+ [cytosol_0] + D-Mannose [cytosol_0]
   Genes: (RL_RS18670 and RL_RS18675 and RL_RS18680) or (RL_RS34685 and RL_RS34690 and RL_RS34695) or (RL_RS34915 and RL_RS34920 and RL_RS34925)
   Note: homologous SBPs in S. meliloti 1021 (SMb20902, SMb20442) induced by mannose

Subsystem: Transport